One subsystem of Path2Models BMID000000141546, a genome-scale metabolic model of Methanocaldococcus fervens (strain DSM 4213 / JCM 157852 / AG86): 2 reactions and 5 genes.
The model assigns no subsystems; reactions are grouped by the KEGG pathway of their KEGG reaction, so a group may be only a fragment of its pathway. Arrows are two-way because the pipeline did not curate directions.

1. L-tyrosine:2-oxoglutarate aminotransferase, EC 2.6.1.1, 2.6.1.5, 2.6.1.57, 2.6.1.9
   2-oxoglutarate + L-tyrosine zwitterion <=> 3-(4-hydroxyphenyl)pyruvate + L-glutamate  (intracellular)
   Genes: MEFER_RS03090 or MEFER_RS04150 or hisC

2. Prephenate:NAD+ oxidoreductase(decarboxylating), EC 1.3.1.12, 1.3.1.43, 1.3.1.52
   prephenate + NAD(+) <=> NADH(2-) + CO(2) + 3-(4-hydroxyphenyl)pyruvate  (intracellular)
   Genes: MEFER_RS01085 or MetaCyc_GHUI_220_MONOMER

Subsystem: Novobiocin biosynthesis